SRR9205896.asm1 (Gibbons-Lab/2021_microbiome_course_data): Aromatic Compound degradation
Organism: an organism or community that the file does not name
7 reactions and 4 genes.
The model file names no subsystems; reactions are grouped by the subsystem or pathway that their identifiers have in BiGG, VMH, KEGG or MetaCyc, so a group may be only a fragment of its pathway.

- ATP + Benzoate + Coenzyme A + 4 H+ => AMP + Benzoyl-CoA + Diphosphate in the cytosol. Benzoate CoA ligase (EC 6.2.1.25), encoded by k141_15_76. Rhea 10132, 10133; KEGG R01422; MetaNetX MNXR96223.
- Coenzyme A + 4 H+ + O-Succinylbenzoyl-CoA <=> Benzoyl-CoA + Succinyl-CoA in the cytosol. Benzoylsuccinyl-CoA thiolase, no gene assigned. MetaNetX MNXR96324.
- Benzoate + 4 H+ + Succinyl-CoA <=> Benzoyl-CoA + Succinate in the cytosol. Succinyl:benzoate CoA transferase, encoded by k141_71_11. MetaNetX MNXR104614.
- 4-Hydroxybenzoate + Succinyl-CoA <=> 4 hydroxybenoyl CoA + Succinate in the cytosol. Succinyl:4-hydroxybenzoate CoA transferase, encoded by k141_71_11. MetaNetX MNXR104615.
- 4-Hydroxybenzoate + ATP + Coenzyme A => 4 hydroxybenoyl CoA + AMP + Diphosphate in the cytosol. 4-hydroxybenzoate--coenzyme A ligase (EC 6.2.1.27), encoded by k141_15_76. Rhea 23116, 23117; KEGG R01300; MetaNetX MNXR96224.
- Fumarate + Toluene <=> Benzylsuccinate in the cytosol. Benzylsuccinate synthase (EC 4.1.99.11), encoded by k141_38_18. Rhea 10416, 10417; KEGG R05598; MetaNetX MNXR96369.
- (Hydroxymethylphenyl)succinyl-CoA + Nicotinamide adenine dinucleotide <=> H+ + Nicotinamide adenine dinucleotide - reduced + O-Succinylbenzoyl-CoA in the cytosol. 2-[hydroxy(phenyl)methyl]-succinyl-CoA dehydrogenase, encoded by k141_54_25. MetaNetX MNXR100668.